One subsystem of 29466.62 (emmamglass/PATHGENN), a genome-scale metabolic model of Veillonella parvula: 3 reactions and 3 genes.
The model file names no subsystems; reactions are grouped by the subsystem or pathway that their identifiers have in BiGG, VMH, KEGG or MetaCyc, so a group may be only a fragment of its pathway.
The model names genes by KEGG entries, such as rhb:NY08_4318. These are probably homologs, not this organism's own genes.

reaction | equation | compartment | EC | gene rule | PMID
3-Fumarylpyruvate Fumarylhydrolase | 3-Fumarylpyruvate + H2O => Pyruvate + H+ + Fumarate | cytosol | 3.7.1.-, 3.7.1.20, 3.7.1.5 | rhb:NY08_4318 | -
3,4-Dihydroxy-L-Phenylalanine:Oxygen 4,5-Oxidoreductase (Recyclizing) | L-Dopa + O2 => 4-(L-Alanin-3-yl)-2-hydroxy-cis,cis-muconate 6-semialdehyde + H+ | cytosol | 1.13.11.-, 1.13.11.29 | vpr:Vpar_1712 | -
3,4-Dihydroxyphenylglycolaldehyde Reductase | 3,4-Dihydroxymandelaldehyde + NADH + H+ <=> 3,4-Dihydroxyphenylethyleneglycol + NAD | cytosol | 1.1.1.1 | toc:Toce_0214 | -

Genes: rhb:NY08_4318, vpr:Vpar_1712, toc:Toce_0214

Subsystem: Tyrosine metabolism